AGORA2 Escherichia coli DEC6D: Arginine and proline metabolism
Organism: Escherichia coli DEC6D
44 reactions and 64 genes.

1. 1-Pyrroline-4-hydroxy-2-carboxylate aminohydrolase (decyclizing) (1P4H2CBXLAH), EC 3.5.4.22
   1-Pyrroline-4-hydroxy-2-carboxylate + H2O + H+ <=> 2,5-Dioxopentanoate + Ammonium  (cytosol)
   Genes: BC03_RS19300

2. 5-deoxyadenosine nuclosidase (5DOAN)
   5-Deoxyadenosine + H2O => 5-deoxyribose + Adenine  (cytosol)

3. Trans-aconitate methyltransferase (ACONMT), EC 2.1.1.144
   trans-Aconitate + S-Adenosyl-L-methionine => E-3-carboxy-2-pentenedioate 6-methyl ester + S-Adenosyl-L-homocysteine  (cytosol)
   Genes: WP_001286597.1 or BC03_RS14190

4. S-Adenosyl-L-methionine:[myelin-basic-protein]-arginine N-omega methyltransferase (MBPAOMT)
   S-Adenosyl-L-methionine + [Myeline basic protein] L-arginine <=> S-Adenosyl-L-homocysteine + H+ + [Myeline basic protein] N(omega)-methyl-L-arginine  (cytosol)
   Genes: WP_000096011.1

5. acetylornithine transaminase (ACOTA), EC 2.6.1.11
   N(2)-acetyl-L-ornithine + 2-Oxoglutarate <=> 2-acetamido-5-oxopentanoate + L-glutamate  (cytosol)
   Genes: 868163.3.4648_7.peg

6. glutamate 5-kinase (GLU5K), EC 2.7.2.11
   ATP + L-glutamate => ADP + L-Glutamate 5-phosphate  (cytosol)
   Genes: 868163.3.475.peg

7. Glutamate-5-semialdehyde dehydrogenase, reversible (G5SDr), EC 1.2.1.41
   L-Glutamate 5-phosphate + H+ + NADPH <=> L-Glutamate 5-semialdehyde + NADP+ + phosphate  (cytosol)
   Genes: BC03_RS20105

8. ornithine transacetylase (ORNTAC), EC 2.3.1.35
   N(2)-acetyl-L-ornithine + L-glutamate <=> N-acetyl-L-glutamate(2-) + Ornithine  (cytosol)
   Genes: 868163.3.4647.peg

9. acetylglutamate kinase (ACGK), EC 2.7.2.8
   N-acetyl-L-glutamate(2-) + ATP => N-acetyl-L-gamma-glutamyl phosphate(3-) + ADP  (cytosol)
   Genes: (WP_001302318.1 or BC03_RS02010) or (WP_001302318.1 or BC03_RS02010)

10. L-Arginine:glycine amidinotransferase (ARGAMDTR)
   4-Aminobutanoate + L-arginine <=> 4-Guanidinobutanoate + Ornithine  (cytosol)
   Genes: BC03_RS21440 or WP_000130189.1 or BC03_RS02070 or BC03_RS17490 or BC03_RS09270

11. 4-Guanidinobutanoate amidinohydrolase (4GBTAH)
   4-Guanidinobutanoate + H2O <=> 4-Aminobutanoate + Urea  (cytosol)
   Genes: WP_001301240.1 or BC03_RS19870

12. Adenosylmethionine Decarboxylase (ADMDC), EC 4.1.1.50
   S-Adenosyl-L-methionine + H+ => S-Adenosylmethioninamine + CO2  (cytosol)
   Genes: BC03_RS20930

13. allophanate hydrolase (ALPHNH), EC 3.5.1.54
   Allophanate + H2O + 3 H+ => 2 CO2 + 2 Ammonium  (cytosol)
   Genes: WP_000912724.1 or (BC03_RS18065 and BC03_RS18070)

14. amidase (AMID), EC 3.5.1.4
   4-Guanidinobutanamide + H2O => 4-Guanidinobutanoate + Ammonium  (cytosol)
   Genes: BC03_RS20420 or BC03_RS26215

15. amidase (AMID2), EC 3.5.1.4
   H2O + 2-Phenylacetamide => Ammonium + phenylacetate  (cytosol)
   Genes: BC03_RS26215 or BC03_RS20420

16. amidase (AMID4), EC 3.5.1.4
   Acetamide + H2O => Acetate + Ammonium  (cytosol)
   Genes: BC03_RS20420 or BC03_RS26215

17. amidase (AMID5), EC 3.5.1.4
   Acrylamide + H2O => acrylate + Ammonium  (cytosol)
   Genes: BC03_RS20420 or BC03_RS26215

18. arginine decarboxylase (ARGDC), EC 4.1.1.19
   L-arginine + H+ => agmatinium(2+) + CO2  (cytosol)
   Genes: BC03_RS01225 or BC03_RS06980 or WP_001300904.1

19. agmatinase (AGMT), EC 3.5.3.11
   agmatinium(2+) + H2O => Putrescine + Urea  (cytosol)
   Genes: WP_000105566.1 or BC03_RS06985

20. Spermidine:putrescine 4-aminobutyltransferase (PSCNABT)
   Putrescine + Spermidine <=> trimethylenediaminium + Homospermidine  (cytosol)
   Genes: WP_001295694.1 or BC03_RS02110

21. Putrescine:putrescine 4-aminobutyltransferase (ammonia-forming) (PTRCABT)
   2 Putrescine <=> Homospermidine + Ammonium  (cytosol)
   Genes: BC03_RS02110 or WP_001295694.1

22. Putrescine Transaminase (PTRCTA), EC 2.6.1.29
   2-Oxoglutarate + Putrescine => 4-Aminobutanal + L-glutamate  (cytosol)
   Genes: BC03_RS06200 or WP_001301395.1

23. Arginine racemase (ARGR)
   L-arginine <=> D-arginine  (cytosol)
   Genes: BC03_RS09770 or BC03_RS02580

24. Arginine succinyltransferase (AST), EC 2.3.1.109
   L-arginine + Succinyl-CoA => CoA + H+ + N2-Succinyl-L-arginine  (cytosol)
   Genes: WP_000989419.1 or BC03_RS13030

25. Succinylarginine dihydrolase (SADH), EC 2.6.1.69
   2 H2O + 2 H+ + N2-Succinyl-L-arginine => CO2 + 2 Ammonium + N2-Succinyl-L-ornithine  (cytosol)
   Genes: BC03_RS13040 or WP_000994973.1

26. Succinylornithine transaminase (SOTA), EC 2.6.1.81
   2-Oxoglutarate + N2-Succinyl-L-ornithine => L-glutamate + N2-Succinyl-L-glutamate 5-semialdehyde  (cytosol)
   Genes: BC03_RS13025

27. Succinylglutamic semialdehyde dehydrogenase (SGSAD), EC 1.2.1.71
   H2O + NAD+ + N2-Succinyl-L-glutamate 5-semialdehyde => 2 H+ + NADH + N2-Succinyl-L-glutamate  (cytosol)
   Genes: BC03_RS13035

28. Succinylglutamate desuccinylase (SGDS), EC 3.5.1.96
   H2O + N2-Succinyl-L-glutamate => L-glutamate + Succinate  (cytosol)
   Genes: (BC03_RS13045 or WP_000368513.1) or (WP_000368513.1 or BC03_RS13045)

29. Carbamate kinase (CBMK)
   ATP + CO2 + Ammonium => ADP + Carbamoyl phosphate + 2 H+  (cytosol)
   Genes: BC03_RS19945 or WP_000855388.1 or BC03_RS18845

30. N-acetylornithine carbamoyltransferase (ACOCT), EC 2.1.3.9
   N(2)-acetyl-L-ornithine + Carbamoyl phosphate => N-Acetyl-L-citrulline + phosphate  (cytosol)
   Genes: WP_000087280.1 or BC03_RS09265 or WP_000098614.1 or BC03_RS06995

31. Creatinine iminohydrolase (CRTNIH)
   creatinine + H2O + H+ <=> N-Methylhydantoin + Ammonium  (cytosol)
   Genes: WP_001176295.1 or BC03_RS15225

32. L-Erythro-4-Hydroxyglutamate:2-Oxoglutarate Aminotransferase (EHGLAT), EC 2.6.1.1
   2-Oxoglutarate + erythro-4-hydroxy-L-glutamate(1-) => 4-hydroxy-2-oxoglutarate(2-) + L-glutamate  (cytosol)
   Genes: WP_000462687.1 or BC03_RS16975

33. 2-dehydro-3-deoxy-phosphogluconate aldolase (DDPGA), EC 4.1.2.14
   4-hydroxy-2-oxoglutarate(2-) <=> glyoxylate + Pyruvate  (cytosol)
   Genes: (BC03_RS12520 and BC03_RS12520) or BC03_RS12520

34. gamma-glutamyl-gamma aminobutyric acid dehydrogenase (GGGABADr), EC 1.2.1.-
   gamma-glutamyl-gamma-butyraldehyde + H2O + NADP+ <=> gamma-glutamyl-gamma aminobutyric acid + 2 H+ + NADPH  (cytosol)
   Genes: BC03_RS15115 or (WP_000799956.1 or BC03_RS04545)

35. Gamma-glutamyl-gamma aminobutyric acid dehydrogenase, NAD (GGGABARr), EC 1.2.1.-
   gamma-glutamyl-gamma-butyraldehyde + H2O + NAD+ <=> gamma-glutamyl-gamma aminobutyric acid + 2 H+ + NADH  (cytosol)
   Genes: BC03_RS15115 or (BC03_RS04545 or WP_000799956.1)

36. methylthioadenosine nucleosidase (MTAN), EC 3.2.2.16
   5-Methylthioadenosine + H2O => 5-Methylthio-D-ribose + Adenine  (cytosol)
   Genes: BC03_RS20740 and BC03_RS20740

37. L-ProlineNADP+ 5-oxidoreductase (P5CRyr), EC 1.5.1.2
   NADP+ + L-proline <=> 1-Pyrroline-5-carboxylate + 2 H+ + NADPH  (cytosol)
   Genes: WP_001295331.1 or BC03_RS19420

38. L-ProlineNAD+ 5-Oxidoreductase (PRO1x), EC 1.5.1.2, 1.5.99.8
   NAD+ + L-proline => 1-Pyrroline-5-carboxylate + 2 H+ + NADH  (cytosol)
   Genes: BC03_RS19420 or WP_001295331.1

39. Proline Dehydrogenase (PROD2), EC 1.5.-.-, 1.5.99.8
   FAD + L-proline => 1-Pyrroline-5-carboxylate + FADH2 + H+  (cytosol)
   Genes: BC03_RS16570

40. Proline dehydrogenase (trans-4-Hydroxy-L-proline) (PROD3), EC 1.5.99.8
   trans-4-hydroxy-L-proline + FAD <=> L-1-Pyrroline-3-hydroxy-5-carboxylate + FADH2 + H+  (cytosol)
   Genes: BC03_RS16570

41. Glutathionylspermidine amidase (GSPMDA), EC 3.5.1.78
   Glutathionylspermidine + H2O => Reduced glutathione + Spermidine  (cytosol)
   Genes: BC03_RS06590

42. Glutathionylspermidine synthetase (GSPMDS), EC 6.3.1.8
   ATP + Reduced glutathione + Spermidine => ADP + Glutathionylspermidine + H+ + phosphate  (cytosol)
   Genes: BC03_RS06590

43. Spermidine acetyltransferase (SPMDAT1), EC 2.3.1.57
   Acetyl-CoA + Spermidine => N(1)-acetylspermidinium(2+) + CoA + H+  (cytosol)
   Genes: BC03_RS13935 or WP_001138581.1

44. Spermidine acetyltransferase (N8) (SPMDAT2), EC 2.3.1.57, 2.6.1.29
   Acetyl-CoA + Spermidine => CoA + H+ + N(8)-acetylspermidinium(2+)  (cytosol)
   Genes: BC03_RS13935 or WP_001138581.1

Genes: BC03_RS19300, WP_001301240.1, BC03_RS19870, WP_001302318.1, BC03_RS02010, WP_000087280.1, BC03_RS09265, WP_000098614.1, BC03_RS06995, WP_001286597.1, BC03_RS14190, 868163.3.4648_7.peg, BC03_RS20930, WP_000105566.1, BC03_RS06985, WP_000912724.1, BC03_RS18065, BC03_RS18070, BC03_RS20420, BC03_RS26215, BC03_RS21440, WP_000130189.1, BC03_RS02070, BC03_RS17490, BC03_RS09270, BC03_RS01225, BC03_RS06980, WP_001300904.1, BC03_RS09770, BC03_RS02580, WP_000989419.1, BC03_RS13030, BC03_RS19945, WP_000855388.1, BC03_RS18845, WP_001176295.1, BC03_RS15225, BC03_RS12520, WP_000462687.1, BC03_RS16975, BC03_RS20105, BC03_RS15115, WP_000799956.1, BC03_RS04545, 868163.3.475.peg, BC03_RS06590, WP_000096011.1, BC03_RS20740, 868163.3.4647.peg, WP_001295331.1, BC03_RS19420, BC03_RS16570, WP_001295694.1, BC03_RS02110, BC03_RS06200, WP_001301395.1, BC03_RS13040, WP_000994973.1, BC03_RS13045, WP_000368513.1, BC03_RS13035, BC03_RS13025, BC03_RS13935, WP_001138581.1